One subsystem of iCbes, Genome-scale metabolic model of Cladicellulosiruptor bescii (zhanglab/GEM-iCbes), a genome-scale metabolic model of an organism or community that the file does not name: 24 reactions and 23 genes.

1. L-Tyrosine:tRNA(Tyr) ligase (AMP-forming), EC 6.1.1.1
   ATP + L-Tyrosine + tRNA(Tyr) ⇌ Diphosphate + AMP + L-Tyrosyl-tRNA(Tyr)  (cytosol)
   Genes: Athe_0886

2. L-Alanine:tRNA(Ala) ligase (AMP-forming), EC 6.1.1.7
   ATP + L-Alanine + tRNA(Ala) ⇌ Diphosphate + AMP + L-Alanyl-tRNA  (cytosol)
   Genes: Athe_1331

3. L-Arginine:tRNA(Arg) ligase (AMP-forming), EC 6.1.1.19
   ATP + L-Arginine + tRNA(Arg) ⇌ Diphosphate + AMP + L-Arginyl-tRNA(Arg)  (cytosol)
   Genes: Athe_2036

4. L-Aspartate:tRNAAsp ligase (AMP-forming), EC 6.1.1.23
   ATP + L-Aspartate + tRNA(Asn) ⇌ Diphosphate + AMP + L-Aspartyl-tRNA(Asn)  (cytosol)
   Genes: Athe_0593

5. Asp-tRNA(Asn):L-glutamine amido-ligase (ADP-forming), EC 6.3.5.6
   ADP + Orthophosphate + L-Glutamate + H+ + L-Asparaginyl-tRNA(Asn) ⇌ H2O + ATP + L-Glutamine + L-Aspartyl-tRNA(Asn)  (cytosol)
   Genes: Athe_0762 and Athe_0761 and Athe_0760

6. Glu-tRNA(Gln):L-glutamine amido-ligase(ADP-forming), EC 6.3.5.7
   ADP + Orthophosphate + L-Glutamate + H+ + Glutaminyl-tRNA ⇌ H2O + ATP + L-Glutamine + L-Glutamyl-tRNA(Gln)  (cytosol)
   Genes: Athe_0762 and Athe_0761 and Athe_0760

7. L-Glutamate:tRNA(Gln) ligase (AMP-forming), EC 6.1.1.24
   ATP + L-Glutamate + tRNA(Gln) ⇌ Diphosphate + AMP + L-Glutamyl-tRNA(Gln)  (cytosol)
   Genes: Athe_2255

8. L-Cysteine:tRNA(Cys) ligase (AMP-forming), EC 6.1.1.16
   ATP + L-Cysteine + tRNA(Cys) ⇌ Diphosphate + AMP + L-Cysteinyl-tRNA(Cys)  (cytosol)
   Genes: Athe_2253

9. glycine:tRNA(Gly) ligase (AMP-forming), EC 6.1.1.14
   ATP + Glycine + tRNA(Gly) ⇌ Diphosphate + AMP + Glycyl-tRNA(Gly)  (cytosol)
   Genes: Athe_1410

10. L-Histidine:tRNA(His) ligase (AMP-forming), EC 6.1.1.21
   ATP + L-Histidine + tRNA(His) ⇌ Diphosphate + AMP + L-Histidyl-tRNA(His)  (cytosol)
   Genes: Athe_0592

11. L-Isoleucine:tRNA(Ile) ligase (AMP-forming), EC 6.1.1.5
   ATP + L-Isoleucine + tRNA(Ile) ⇌ Diphosphate + AMP + L-Isoleucyl-tRNA(Ile)  (cytosol)
   Genes: Athe_1349

12. L-Leucine:tRNA(Leu) ligase (AMP-forming), EC 6.1.1.4
   ATP + L-Leucine + tRNA(Leu) ⇌ Diphosphate + AMP + L-Leucyl-tRNA  (cytosol)
   Genes: Athe_1254

13. L-lysine:tRNALys ligase (AMP-forming), EC 6.1.1.6
   ATP + L-Lysine + tRNA(Lys) ⇌ Diphosphate + AMP + L-Lysyl-tRNA  (cytosol)
   Genes: Athe_0659

14. L-Methionine:tRNAMet ligase (AMP-forming), EC 6.1.1.10
   ATP + L-Methionine + tRNA(Met) ⇌ Diphosphate + AMP + L-Methionyl-tRNA  (cytosol)
   Genes: Athe_0307

15. L-Phenylalanine:tRNA(Ala) ligase (AMP-forming), EC 6.1.1.20
   ATP + L-Phenylalanine + tRNA(Phe) ⇌ Diphosphate + AMP + L-Phenylalanyl-tRNA(Phe)  (cytosol)
   Genes: Athe_1284 and Athe_1283

16. L-proline:tRNA(Pro) ligase (AMP-forming), EC 6.1.1.15
   ATP + L-Proline + tRNA(Pro) ⇌ Diphosphate + AMP + L-Prolyl-tRNA(Pro)  (cytosol)
   Genes: Athe_0572

17. L-Serine:tRNA(Ser) ligase (AMP-forming), EC 6.1.1.11
   ATP + L-Serine + tRNA(Ser) ⇌ Diphosphate + AMP + L-Seryl-tRNA(Ser)  (cytosol)
   Genes: Athe_0872

18. L-Threonine:tRNA(Thr) ligase (AMP-forming), EC 6.1.1.3
   ATP + L-Threonine + tRNA(Thr) ⇌ Diphosphate + AMP + L-Threonyl-tRNA(Thr)  (cytosol)
   Genes: Athe_0801

19. L-Tryptophan -tRNA(Trp) ligase (AMP-forming), EC 6.1.1.2
   ATP + L-Tryptophan + tRNA(Trp) ⇌ Diphosphate + AMP + L-Tryptophanyl-tRNA(Trp)  (cytosol)
   Genes: Athe_0792

20. L-Valine:tRNAVal ligase (AMP-forming), EC 6.1.1.9
   ATP + L-Valine + tRNA(Val) ⇌ Diphosphate + AMP + L-Valyl-tRNA(Val)  (cytosol)
   Genes: Athe_1491

21. Selenomethionine:tRNAMet ligase (AMP-forming), EC 6.1.1.10
   ATP + tRNA(Met) + L-Selenomethionine ⇌ Diphosphate + AMP + Selenomethionyl-tRNA(Met)  (cytosol)
   Genes: Athe_0307

22. L-Aspartate:tRNA(Asp) ligase (AMP-forming), EC 6.1.1.12, 6.1.1.23
   ATP + L-Aspartate + tRNA(Asp) ⇌ Diphosphate + AMP + L-Aspartyl-tRNA(Asp)  (cytosol)
   Genes: Athe_0593

23. L-glutamate:tRNA(Glu) ligase (AMP-forming), EC 6.1.1.17, 6.1.1.24
   ATP + L-Glutamate + tRNA(Glu) ⇌ Diphosphate + AMP + L-Glutamyl-tRNA(Glu)  (cytosol)
   Genes: Athe_2255 or Athe_0941

24. L-serine:tRNASec ligase (AMP-forming), EC 6.1.1.11
   ATP + L-Serine + tRNA(Sec) ⇌ Diphosphate + AMP + L-Seryl-tRNA(Sec)  (cytosol)
   Genes: Athe_0872

Subsystem: "Aminoacyl-tRNA biosynthesis"